AGORA2 Campylobacter coli 80352: Histidine metabolism
Organism: Campylobacter coli 80352
15 reactions and 17 genes.

- ATP + 5-Phospho-alpha-D-ribose 1-diphosphate => Diphosphate + 1-(5-Phosphoribosyl)-ATP in the cytosol. ATP phosphoribosyltransferase (EC 2.4.2.17), encoded by hisG [WP_002779540.1] or CCO14_RS00510.
- H2O + 1-(5-Phosphoribosyl)-ATP => H+ + Diphosphate + 1-(5-Phosphoribosyl)-AMP in the cytosol. phosphoribosyl-ATP pyrophosphatase (EC 3.6.1.31), encoded by CCO14_RS00540 and CCO14_RS00540.
- H2O + 1-(5-Phosphoribosyl)-AMP => 1-(5-Phosphoribosyl)-5-[(5-phosphoribosylamino)methylideneamino]imidazole-4-carboxamide in the cytosol. phosphoribosyl-AMP cyclohydrolase (EC 3.5.4.19), encoded by CCO14_RS00540 and CCO14_RS00540.
- 1-(5-Phosphoribosyl)-5-[(5-phosphoribosylamino)methylideneamino]imidazole-4-carboxamide <=> 5-[(5-phospho-1-deoxyribulos-1-ylamino)methylideneamino]-1-(5-phosphoribosyl)imidazole-4-carboxamide in the cytosol. 1-(5-phosphoribosyl)-5-[(5-phosphoribosylamino)methylideneamino)imidazole-4-carboxamide isomerase (EC 5.3.1.16), encoded by CCO14_RS00530.
- L-glutamine + 5-[(5-phospho-1-deoxyribulos-1-ylamino)methylideneamino]-1-(5-phosphoribosyl)imidazole-4-carboxamide => 5-Amino-1-(5-Phospho-D-ribosyl)imidazole-4-carboxamide + D-erythro-1-(Imidazol-4-yl)glycerol 3-phosphate + L-glutamate + H+ in the cytosol. Imidazole-glycerol-3-phosphate synthase (EC 2.4.2.-), encoded by (hisF [WP_002779535.1] or CCO14_RS00535 or WP_002796051.1) and CCO14_RS00525.
- D-erythro-1-(Imidazol-4-yl)glycerol 3-phosphate => H2O + 3-(Imidazol-4-yl)-2-oxopropyl phosphate in the cytosol. imidazoleglycerol-phosphate dehydratase (EC 4.2.1.19), encoded by CCO14_RS00520.
- 2-Oxoglutarate + L-Histidinol phosphate <=> L-glutamate + 3-(Imidazol-4-yl)-2-oxopropyl phosphate in the cytosol. Histidinol-phosphate aminotransferase (EC 2.6.1.9), encoded by CCO14_RS06465 and CCO14_RS06465.
- N-Formimidoyl-L-glutamate + H2O + H+ => Formamide + L-glutamate in the cytosol. formimidoylglutamase (EC 3.5.3.8), encoded by CCO14_RS02645.
- H2O + L-Histidinol phosphate => L-Histidinol + phosphate in the cytosol. histidinol-phosphatase (EC 3.1.3.15), encoded by CCO14_RS08500 or CCO14_RS00520.
- H2O + L-Histidinol + 2 NAD+ => 3 H+ + L-histidine + 2 NADH in the cytosol. histidinol dehydrogenase (EC 1.1.1.23), encoded by CCO14_RS00515 or WP_002789750.1.
- L-Histidinol + NAD+ <=> H+ + L-Histidinal + NADH in the cytosol. L-histidinol:NAD+ oxidoreductase, encoded by (WP_002789750.1 or CCO14_RS00515) or (WP_002789750.1 or CCO14_RS00515).
- H2O + L-Histidinal + NAD+ => 2 H+ + L-histidine + NADH in the cytosol. L-histidinal:NAD+ oxidoreductase, encoded by (WP_002789750.1 or CCO14_RS00515) or (CCO14_RS00515 or WP_002789750.1).
- H2O + imidazole-4-acetaldehyde + NAD+ => 2 H+ + imidazol-4-ylacetate + NADH in the cytosol. Imidazole Acetaldeyde Dehydrogenase (EC 1.2.1.3), encoded by aldA [WP_002779469.1].
- H2O + Indole-3-acetamide => indole-3-acetate + Ammonium in the cytosol. iad[c] amidohydrolase (EC 3.5.1.4), encoded by CCO14_RS02670.
- H2O + N-Formyl-L-aspartate <=> L-aspartate + Formate in the cytosol. N-Formyl-L-aspartate amidohydrolase, encoded by CCO14_RS07325.

Genes: hisG, CCO14_RS00510, CCO14_RS02645, CCO14_RS00515, WP_002789750.1, CCO14_RS08500, CCO14_RS00520, CCO14_RS06465, hisF, CCO14_RS00535, WP_002796051.1, CCO14_RS00525, aldA, CCO14_RS02670, CCO14_RS07325, CCO14_RS00540, CCO14_RS00530